Alanine, aspartate and glutamate metabolism - Geobacillus sp. WCH70
KEGG pathway gwc00250
Organism: Geobacillus sp. WCH70 (Prokaryotes > Bacteria > Bacilli > Geobacillus)
Derived from the reference map by orthology, which does not show that the pathway is active here.
Class: Metabolism > Amino acid metabolism

Reactions
Succinate semialdehyde => Succinate. Succinate semialdehyde + NAD+ + H2O <=> Succinate + NADH + H+ (R00713, EC 1.2.1.16). Catalysed by succinate-semialdehyde dehydrogenase / glutarate-semialdehyde dehydrogenase: GWCH70_0380.
Succinate semialdehyde => Succinate. Succinate semialdehyde + NADP+ + H2O <=> Succinate + NADPH + H+ (R00714, EC 1.2.1.16, 1.2.1.79). Catalysed by succinate-semialdehyde dehydrogenase / glutarate-semialdehyde dehydrogenase: GWCH70_0380.
L-Glutamate <=> Ammonia + 2-Oxoglutarate. L-Glutamate + NAD+ + H2O <=> 2-Oxoglutarate + Ammonia + NADH + H+ (R00243, EC 1.4.1.2). Catalysed by glutamate dehydrogenase: GWCH70_2183, GWCH70_0811.
L-Glutamate <=> Ammonia + 2-Oxoglutarate. L-Glutamate + NADP+ + H2O <=> 2-Oxoglutarate + Ammonia + NADPH + H+ (R00248, EC 1.4.1.13). Catalysed by glutamate synthase (NADPH) large chain: GWCH70_0484, GWCH70_1346; glutamate synthase (NADPH) small chain: GWCH70_1347.
L-Glutamine + 2-Oxoglutarate => L-Glutamate. 2 L-Glutamate + NADP+ <=> L-Glutamine + 2-Oxoglutarate + NADPH + H+ (R00114, EC 1.4.1.13). Catalysed by glutamate synthase (NADPH) large chain: GWCH70_0484, GWCH70_1346; glutamate synthase (NADPH) small chain: GWCH70_1347.
L-Glutamate => L-Glutamine. ATP + L-Glutamate + Ammonia <=> ADP + Orthophosphate + L-Glutamine (R00253, EC 6.3.1.2). Catalysed by glutamine synthetase: GWCH70_1235.
L-Glutamine => Ammonia + L-Glutamate. L-Glutamine + H2O <=> L-Glutamate + Ammonia (R00256, EC 3.5.1.2, 6.3.5.5). Catalysed by glutaminase: GWCH70_2044; carbamoyl-phosphate synthase large subunit: GWCH70_0741, GWCH70_1047, GWCH70_3255; carbamoyl-phosphate synthase small subunit: GWCH70_0740, GWCH70_1046; phosphoribosylformylglycinamidine synthase subunit PurQ / glutaminase: GWCH70_0258.
L-Glutamine => Carbamoyl phosphate. 2 ATP + L-Glutamine + HCO3- + H2O <=> 2 ADP + Orthophosphate + L-Glutamate + Carbamoyl phosphate (R00575, EC 6.3.5.5). Catalysed by carbamoyl-phosphate synthase large subunit: GWCH70_0741, GWCH70_1047, GWCH70_3255; carbamoyl-phosphate synthase small subunit: GWCH70_0740, GWCH70_1046.
2-Oxoglutaramate => 2-Oxoglutarate. 2-Oxoglutaramate + H2O <=> 2-Oxoglutarate + Ammonia (R00269, EC 3.5.1.3). Catalysed by omega-amidase: GWCH70_0848.
L-Glutamine => D-Glucosamine 6-phosphate. L-Glutamine + D-Fructose 6-phosphate <=> L-Glutamate + D-Glucosamine 6-phosphate (R00768, EC 2.6.1.16). Catalysed by glutamine---fructose-6-phosphate transaminase (isomerizing): GWCH70_0159.
L-Glutamine => 5-Phosphoribosylamine. 5-Phosphoribosylamine + Diphosphate + L-Glutamate <=> L-Glutamine + 5-Phospho-alpha-D-ribose 1-diphosphate + H2O (R01072, EC 2.4.2.14). Catalysed by amidophosphoribosyltransferase: GWCH70_0260.
(S)-1-Pyrroline-5-carboxylate <=> L-Glutamate. (S)-1-Pyrroline-5-carboxylate + NAD+ + 2 H2O <=> L-Glutamate + NADH + H+ (R00707, EC 1.2.1.88). Catalysed by 1-pyrroline-5-carboxylate dehydrogenase: GWCH70_0274.
(S)-1-Pyrroline-5-carboxylate <=> L-Glutamate. (S)-1-Pyrroline-5-carboxylate + NADP+ + 2 H2O <=> L-Glutamate + NADPH + H+ (R00708, EC 1.2.1.88). Catalysed by 1-pyrroline-5-carboxylate dehydrogenase: GWCH70_0274.
Pyruvate => L-Alanine. L-Alanine + NAD+ + H2O <=> Pyruvate + Ammonia + NADH + H+ (R00396, EC 1.4.1.1). Catalysed by alanine dehydrogenase: GWCH70_3380, GWCH70_2698.
2-Oxosuccinamate => Oxaloacetate. 2-Oxosuccinamate + H2O <=> Oxaloacetate + Ammonia (R00348, EC 3.5.1.3). Catalysed by omega-amidase: GWCH70_0848.
L-Aspartate <=> Oxaloacetate. L-Aspartate + 2-Oxoglutarate <=> Oxaloacetate + L-Glutamate (R00355, EC 2.6.1.1). Catalysed by aspartate aminotransferase: GWCH70_2112.
L-Aspartate => Oxaloacetate. L-Aspartate + H2O + Oxygen <=> Oxaloacetate + Ammonia + Hydrogen peroxide (R00357, EC 1.4.3.16). Catalysed by L-aspartate oxidase: GWCH70_2531.
L-Asparagine => L-Aspartate. L-Asparagine + H2O <=> L-Aspartate + Ammonia (R00485, EC 3.5.1.1). Catalysed by L-asparaginase: GWCH70_2181.
L-Aspartate <=> L-Asparagine. ATP + L-Aspartate + L-Glutamine + H2O <=> AMP + Diphosphate + L-Asparagine + L-Glutamate (R00578, EC 6.3.5.4). Catalysed by asparagine synthase (glutamine-hydrolysing): GWCH70_0690, GWCH70_2776.
L-Aspartate => N6-(1,2-Dicarboxyethyl)-AMP. GTP + IMP + L-Aspartate <=> GDP + Orthophosphate + N6-(1,2-Dicarboxyethyl)-AMP (R01135, EC 6.3.4.4). Catalysed by adenylosuccinate synthase: GWCH70_3410.
N6-(1,2-Dicarboxyethyl)-AMP => Fumarate. N6-(1,2-Dicarboxyethyl)-AMP <=> Fumarate + AMP (R01083, EC 4.3.2.2). Catalysed by adenylosuccinate lyase: GWCH70_0255.
L-Aspartate => N-Carbamoyl-L-aspartate. Carbamoyl phosphate + L-Aspartate <=> Orthophosphate + N-Carbamoyl-L-aspartate (R01397, EC 2.1.3.2). Catalysed by aspartate carbamoyltransferase catalytic subunit: GWCH70_1044.
L-Aspartate => N-(L-Arginino)succinate. ATP + L-Citrulline + L-Aspartate <=> AMP + Diphosphate + N-(L-Arginino)succinate (R01954, EC 6.3.4.5). Catalysed by argininosuccinate synthase: GWCH70_2703.
N-(L-Arginino)succinate => Fumarate. N-(L-Arginino)succinate <=> Fumarate + L-Arginine (R01086, EC 4.3.2.1). Catalysed by argininosuccinate lyase: GWCH70_2702.

Compounds on the reference map, across all species
Ammonia; Pyruvate; L-Glutamate; 2-Oxoglutarate; Oxaloacetate; L-Alanine; Succinate; L-Aspartate; L-Glutamine; Fumarate; L-Asparagine; Citrate; Carbamoyl phosphate; Succinate semialdehyde; 4-Aminobutanoate; D-Glucosamine 6-phosphate; D-Aspartate; N-Carbamoyl-L-aspartate; 2-Oxoglutaramate; N-Acetyl-L-aspartate; 2-Oxosuccinamate; 5-Phosphoribosylamine; N-(L-Arginino)succinate; N6-(1,2-Dicarboxyethyl)-AMP; (S)-1-Pyrroline-5-carboxylate; N-Acetylaspartylglutamate; beta-Citryl-L-glutamate; N-Acetylaspartylglutamylglutamate

Related pathways
Glycolysis / Gluconeogenesis; Citrate cycle (TCA cycle); Arginine biosynthesis; Purine metabolism; Pyrimidine metabolism; Glycine, serine and threonine metabolism; Monobactam biosynthesis; Lysine biosynthesis; Arginine and proline metabolism; Histidine metabolism; beta-Alanine metabolism; Cyanoamino acid metabolism; D-Amino acid metabolism; Glutathione metabolism; Amino sugar and nucleotide sugar metabolism; Pyruvate metabolism; Glyoxylate and dicarboxylate metabolism; Butanoate metabolism; C5-Branched dibasic acid metabolism; Nicotinate and nicotinamide metabolism; Pantothenate and CoA biosynthesis; Porphyrin metabolism; Nitrogen metabolism
